Nucleotide Salvage Pathway in an organism or community that the file does not name
Subsystem of rsol (cdanielmachado/carveme), a genome-scale metabolic model of an organism or community that the file does not name. It holds 102 reactions and 77 genes.
The model file names no subsystems; reactions are grouped by the subsystem or pathway that their identifiers have in BiGG, VMH, KEGG or MetaCyc, so a group may be only a fragment of its pathway.

1. 2',3'-cyclic-nucleotide phosphodiesterase (UMP) (periplasm) (23PDE2pp), EC 3.1.4.16
   2',3'-Cyclic UMP + H2O → 3'-UMP + H+  (periplasm)
   Genes: WP_011003245.1

2. 3'-nucleotidase (UMP) (periplasm) (3NTD2pp), EC 3.1.3.6
   3'-UMP + H2O → Phosphate + Uridine  (periplasm)
   Genes: WP_011003245.1

3. 2',3'-cyclic-nucleotide phosphodiesterase (CMP) (periplasm) (23PDE4pp), EC 3.1.4.16
   2',3'-Cyclic CMP + H2O → 3'-cmp + H+  (periplasm)
   Genes: WP_011003245.1

4. 3'-nucleotidase (CMP) (periplasm) (3NTD4pp), EC 3.1.3.6
   3'-cmp + H2O → Cytidine + Phosphate  (periplasm)
   Genes: WP_011003245.1

5. 2',3'-cyclic-nucleotide phosphodiesterase (AMP) (periplasm) (23PDE7pp), EC 3.1.4.16
   2',3'-Cyclic AMP + H2O → 3'-AMP + H+  (periplasm)
   Genes: WP_011003245.1

6. 3'-nucleotidase (AMP) (periplasm) (3NTD7pp), EC 3.1.3.6
   3'-AMP + H2O → Adenosine + Phosphate  (periplasm)
   Genes: WP_011003245.1

7. 2',3'-cyclic-nucleotide phosphodiesterase (GMP) (periplasm) (23PDE9pp), EC 3.1.4.16
   2',3'-Cyclic GMP + H2O → 3'-GMP + H+  (periplasm)
   Genes: WP_011003245.1

8. 3'-nucleotidase (GMP) (periplasm) (3NTD9pp), EC 3.1.3.6
   3'-GMP + H2O → Guanosine + Phosphate  (periplasm)
   Genes: WP_011003245.1

9. Adenylate kinase (ADK1), EC 2.7.4.3
   AMP + ATP ⇌ 2 ADP  (cytosol)
   Genes: WP_011002448.1

10. ADPribose diphosphatase (ADPRDP), EC 3.6.1.13
   ADPribose + H2O → AMP + 2 H+ + Alpha-D-Ribose 5-phosphate  (cytosol)
   Genes: WP_011000763.1 or WP_011001982.1

11. AMP nucleosidase (AMPN), EC 3.2.2.4
   AMP + H2O → Adenine + Alpha-D-Ribose 5-phosphate  (cytosol)
   Genes: WP_011003529.1

12. Adenine deaminase (ADD), EC 3.5.4.2
   Adenine + H+ + H2O → Hypoxanthine + Ammonium  (cytosol)
   Genes: WP_011004473.1 or WP_011004707.1

13. Hypoxanthine dehydrogenase (HXAND), EC 1.17.1.4
   H2O + Hypoxanthine + NAD+ → H+ + NADH + Xanthine  (cytosol)
   Genes: WP_011000585.1 or WP_011001412.1 or WP_011001827.1 or WP_011003636.1 or WP_011003639.1 or (WP_011000584.1 and WP_011001827.1) or (WP_011002027.1 and WP_043876628.1)

14. Xanthine dehydrogenase (XAND), EC 1.17.1.4
   H2O + NAD+ + Xanthine → H+ + NADH + Urate  (cytosol)
   Genes: WP_011000585.1 or WP_011001412.1 or WP_011001827.1 or WP_011003636.1 or WP_011003639.1 or (WP_011000584.1 and WP_011001827.1) or (WP_011002027.1 and WP_043876628.1)

15. Xanthine phosphoribosyltransferase (XPPT), EC 2.4.2.8
   5-Phospho-alpha-D-ribose 1-diphosphate + Xanthine → Diphosphate + Xanthosine 5'-phosphate  (cytosol)
   Genes: WP_011001176.1

16. 5'-nucleotidase (XMP) (NTD10), EC 3.1.3.5
   H2O + Xanthosine 5'-phosphate → Phosphate + Xanthosine  (cytosol)
   Genes: WP_011001154.1

17. Xanthosine hydrolase (XTSNH), EC 3.2.2.1
   H2O + Xanthosine → D-Ribose + Xanthine  (cytosol)
   Genes: WP_011002463.1

18. Hypoxanthine phosphoribosyltransferase (Hypoxanthine) (HXPRT), EC 2.4.2.8
   Hypoxanthine + 5-Phospho-alpha-D-ribose 1-diphosphate → IMP + Diphosphate  (cytosol)
   Genes: WP_011001176.1 or WP_011002719.1

19. 5'-nucleotidase (IMP) (NTD11), EC 3.1.3.5
   H2O + IMP → Inosine + Phosphate  (cytosol)
   Genes: WP_011001154.1

20. Inosine hydrolase (INSH), EC 3.2.2.8
   H2O + Inosine → Hypoxanthine + D-Ribose  (cytosol)
   Genes: WP_011002463.1

21. Purine-nucleoside phosphorylase (Deoxyinosine) (PUNP6), EC 2.4.2.4
   Deoxyinosine + Phosphate ⇌ 2-Deoxy-D-ribose 1-phosphate + Hypoxanthine  (cytosol)

22. Deoxyuridine phosphorylase (DURIPP), EC 2.4.2.4
   Deoxyuridine + Phosphate ⇌ 2-Deoxy-D-ribose 1-phosphate + Uracil  (cytosol)
   Genes: WP_011000171.1

23. Purine-nucleoside phosphorylase (Deoxyguanosine) (PUNP4), EC 2.4.2.4
   Deoxyguanosine + Phosphate ⇌ 2-Deoxy-D-ribose 1-phosphate + Guanine  (cytosol)

24. Thymidine phosphorylase (TMDPP), EC 2.4.2.4
   Phosphate + Thymidine ⇌ 2-Deoxy-D-ribose 1-phosphate + Thymine  (cytosol)
   Genes: WP_011000171.1

25. Guanine deaminase (GUAD), EC 3.5.4.3
   Guanine + H+ + H2O → Ammonium + Xanthine  (cytosol)
   Genes: WP_011002030.1

26. Guanine phosphoribosyltransferase (GUAPRT), EC 2.4.2.8
   Guanine + 5-Phospho-alpha-D-ribose 1-diphosphate → GMP + Diphosphate  (cytosol)
   Genes: WP_011001176.1 or WP_011002719.1

27. Guanylate kinase (GMP:ATP) (GK1), EC 2.7.4.8
   ATP + GMP ⇌ ADP + GDP  (cytosol)
   Genes: WP_011002084.1

28. 5'-nucleotidase (GMP) (NTD9), EC 3.1.3.5
   GMP + H2O → Guanosine + Phosphate  (cytosol)
   Genes: WP_011001154.1

29. Uracil phosphoribosyltransferase (UPPRT), EC 2.4.2.9
   5-Phospho-alpha-D-ribose 1-diphosphate + Uracil → Diphosphate + UMP  (cytosol)
   Genes: WP_011000632.1 or WP_011002116.1

30. 5'-nucleotidase (UMP) (NTD2), EC 3.1.3.5
   H2O + UMP → Phosphate + Uridine  (cytosol)
   Genes: WP_011001154.1

31. UMP kinase (UMPK), EC 2.7.4.4
   ATP + UMP ⇌ ADP + UDP  (cytosol)
   Genes: WP_011000860.1 or WP_011001355.1

32. Adenine phosphoribosyltransferase (ADPT), EC 2.4.2.8
   Adenine + 5-Phospho-alpha-D-ribose 1-diphosphate → AMP + Diphosphate  (cytosol)
   Genes: WP_043876535.1

33. Ap4A synthetase (AP4AS), EC 2.7.7
   2 ATP + H+ → P1,P4-Bis(5'-adenosyl) tetraphosphate + Diphosphate  (cytosol)
   Genes: WP_011000980.1

34. Ap4A hydrolase (AP4AH), EC 3.6.1.41
   P1,P4-Bis(5'-adenosyl) tetraphosphate + H2O → 2 ADP + 2 H+  (cytosol)
   Genes: WP_011000636.1 or WP_011003799.1

35. ATP amine hydrolysis (spontaneous) (ATPHs), EC 3.5.4.18
   ATP + H+ + H2O → ITP + Ammonium  (cytosol)
   Genes: none (spontaneous)

36. Adentylate kinase (ITP) (ADK4)
   AMP + ITP ⇌ ADP + IDP  (cytosol)

37. Nucleoside-triphosphatase (ITP) (NTP10), EC 3.6.1.5
   H2O + ITP → H+ + IDP + Phosphate  (cytosol)
   Genes: WP_011000892.1

38. Nucleoside triphosphate pyrophosphorylase (itp) (NTPP9), EC 3.6.1.8
   H2O + ITP → H+ + IMP + Diphosphate  (cytosol)
   Genes: WP_011002089.1

39. Cytosine deaminase (CSND), EC 3.5.4.1
   Cytosine + H+ + H2O → Ammonium + Uracil  (cytosol)
   Genes: WP_011001400.1 or WP_011001536.1

40. Cytidylate kinase (CMP) (CYTK1), EC 2.7.4.25
   ATP + CMP ⇌ ADP + CDP  (cytosol)
   Genes: WP_011000860.1

41. Nucleoside-diphosphate kinase (ATP:CDP) (NDPK3), EC 2.7.4.6
   ATP + CDP ⇌ ADP + CTP  (cytosol)
   Genes: WP_011001161.1

42. Nucleoside-triphosphatase (CTP) (NTP5), EC 3.6.1.5
   CTP + H2O → CDP + H+ + Phosphate  (cytosol)
   Genes: WP_011000892.1

43. Ribonucleoside-diphosphate reductase (CDP) (RNDR3), EC 1.17.4.1
   CDP + Reduced thioredoxin → DCDP + H2O + Oxidized thioredoxin  (cytosol)
   Genes: WP_011000733.1 or WP_011001138.1 or WP_011002691.1 or WP_038938154.1 or (WP_011002711.1 and WP_011002712.1)

44. Cytidylate kinase (dCMP) (CYTK2), EC 2.7.4.25
   ATP + DCMP ⇌ ADP + DCDP  (cytosol)
   Genes: WP_011000860.1

45. Nucleoside-diphosphate kinase (ATP:dCDP) (NDPK7), EC 2.7.4.6
   ATP + DCDP ⇌ ADP + DCTP  (cytosol)
   Genes: WP_011001161.1

46. DCTP deaminase (DCTPD), EC 3.5.4.13
   DCTP + H+ + H2O → DUTP + Ammonium  (cytosol)
   Genes: WP_011002289.1

47. DUTP diphosphatase (DUTPDP), EC 3.6.1.23
   DUTP + H2O → DUMP + H+ + Diphosphate  (cytosol)
   Genes: WP_011002380.1

48. 5'-nucleotidase (dUMP) (NTD1), EC 3.1.3.89
   DUMP + H2O → Deoxyuridine + Phosphate  (cytosol)
   Genes: WP_011001154.1

49. Deoxyuridine kinase (ATP:Deoxyuridine) (DURIK1), EC 2.7.1.21
   ATP + Deoxyuridine → ADP + DUMP + H+  (cytosol)

50. Thymidylate synthase (TMDS), EC 2.1.1.45
   DUMP + 5,10-Methylenetetrahydrofolate → 7,8-Dihydrofolate + DTMP  (cytosol)
   Genes: WP_011000899.1 or WP_019718025.1

51. DTMP kinase (DTMPK), EC 2.7.4.9
   ATP + DTMP ⇌ ADP + DTDP  (cytosol)
   Genes: WP_011001722.1

52. Nucleoside-diphosphate kinase (ATP:dTDP) (NDPK4), EC 2.7.4.6
   ATP + DTDP ⇌ ADP + DTTP  (cytosol)
   Genes: WP_011001161.1

53. 5'-nucleotidase (dTMP) (NTD5), EC 3.1.3.89
   DTMP + H2O → Phosphate + Thymidine  (cytosol)
   Genes: WP_011001154.1

54. Uridylate kinase (dUMP) (URIDK2r), EC 2.7.4.9
   ATP + DUMP ⇌ ADP + DUDP  (cytosol)
   Genes: WP_011001355.1 or WP_011001722.1

55. Nucleoside-diphosphate kinase (ATP:dUDP) (NDPK6), EC 2.7.4.6
   ATP + DUDP ⇌ ADP + DUTP  (cytosol)
   Genes: WP_011001161.1

56. Nucleoside triphosphate pyrophosphorylase (dctp) (NTPP3), EC 3.6.1.65
   DCTP + H2O → DCMP + H+ + Diphosphate  (cytosol)
   Genes: WP_011000702.1 or WP_011002737.1

57. 5'-nucleotidase (dCMP) (NTD3), EC 3.1.3.89
   DCMP + H2O → Deoxycytidine + Phosphate  (cytosol)
   Genes: WP_011001154.1

58. Ribonucleoside-diphosphate reductase (CDP) (glutaredoxin) (RNDR3b)
   CDP + Glutaredoxin (reduced) → DCDP + Glutaredoxin (oxidized) + H2O  (cytosol)
   Genes: WP_011000318.1 or WP_011002810.1

59. Nucleoside triphosphate pyrophosphorylase (ctp) (NTPP4), EC 3.6.1.8
   CTP + H2O → CMP + H+ + Diphosphate  (cytosol)
   Genes: WP_011000702.1 or WP_011002737.1

60. Ribonucleoside triphosphate reductase  CTP (RNTR3), EC 1.17.4.2
   CTP + Reduced thioredoxin → DCTP + H2O + Oxidized thioredoxin  (cytosol)
   Genes: WP_011004255.1

61. Ribonucleoside-triphosphate reductase (CTP) (flavodoxin) (RNTR3c)
   CTP + Flavodoxin (reduced) - obsolete → DCTP + H2O + Flavodoxin (oxidized) - obsolete  (cytosol)
   Genes: WP_011001254.1

62. Ribonucleoside-triphosphate reductase (CTP) (flavodoxin) (RNTR3c2)
   CTP + 2 Flavodoxin reduced + 2 H+ → DCTP + 2 Flavodoxin semi oxidized + H2O  (cytosol)
   Genes: WP_011001254.1

63. Diguanylate cyclase (DGUNC)
   2 GTP → 2 Diphosphate + Cyclic diguanosine monophosphate  (cytosol)
   Genes: WP_003267785.1 or WP_011000296.1 or WP_011000469.1 or WP_011001830.1 or WP_011002748.1 or WP_011003033.1 or WP_011003448.1 or WP_011003567.1 or WP_011003568.1 or WP_011003692.1 or WP_011003710.1 or WP_011003712.1 or WP_011003822.1 or WP_011004442.1 or WP_011004771.1

64. GTP amine hydrolysis (spontaneous) (GTPHs)
   GTP + H+ + H2O → Ammonium + XTP  (cytosol)
   Genes: none (spontaneous)

65. Nucleoside triphosphate pyrophosphorylase (xtp) (NTPP11), EC 3.6.1.66
   H2O + XTP → H+ + Diphosphate + Xanthosine 5'-phosphate  (cytosol)
   Genes: WP_011002089.1

66. Linear diguanylate phosphodiesterase (LDGUNPD)
   H2O + 5-Phosphoguanylyl(3->5)guanosine → 2 GMP + H+  (cytosol)

67. Nucleoside-diphosphate kinase (ATP:GDP) (NDPK1), EC 2.7.4.6
   ATP + GDP ⇌ ADP + GTP  (cytosol)
   Genes: WP_011001161.1

68. Nucleoside-diphosphate kinase (ATP:UDP) (NDPK2), EC 2.7.4.6
   ATP + UDP ⇌ ADP + UTP  (cytosol)
   Genes: WP_011001161.1

69. Ribonucleoside triphosphate reductase  UTP (RNTR4), EC 1.17.4.2
   Reduced thioredoxin + UTP → DUTP + H2O + Oxidized thioredoxin  (cytosol)
   Genes: WP_011004255.1

70. Ribonucleoside-triphosphate reductase (UTP) (flavodoxin) (RNTR4c)
   UTP + Flavodoxin (reduced) - obsolete → DUTP + H2O + Flavodoxin (oxidized) - obsolete  (cytosol)
   Genes: WP_011001254.1

71. Ribonucleoside-triphosphate reductase (UTP) (flavodoxin) (RNTR4c2)
   2 Flavodoxin reduced + 2 H+ + UTP → DUTP + 2 Flavodoxin semi oxidized + H2O  (cytosol)
   Genes: WP_011001254.1

72. Nicotinate-nucleotide adenylyltransferase (NNATr), EC 2.7.7.18
   ATP + H+ + Nicotinate D-ribonucleotide ⇌ Deamino-NAD+ + Diphosphate  (cytosol)
   Genes: WP_011002121.1 or WP_011004133.1

73. 5'-nucleotidase (dIMP) (NTD12)
   DIMP + H2O → Deoxyinosine + Phosphate  (cytosol)
   Genes: WP_011001154.1

74. 5'-nucleotidase (CMP) (NTD4), EC 3.1.3.91
   CMP + H2O → Cytidine + Phosphate  (cytosol)
   Genes: WP_011001154.1

75. 5'-nucleotidase (AMP) (NTD7), EC 3.1.3.5
   AMP + H2O → Adenosine + Phosphate  (cytosol)
   Genes: WP_011001154.1

76. Adenosine deaminase (ADA), EC 3.5.4.4
   Adenosine + H+ + H2O → Inosine + Ammonium  (cytosol)
   Genes: WP_011002029.1

77. Adenosine kinase (ADNK1), EC 2.7.1.74
   Adenosine + ATP → ADP + AMP + H+  (cytosol)
   Genes: WP_011002698.1

78. Nucleoside-triphosphatase (GTP) (NTP3), EC 3.6.5.6
   GTP + H2O → GDP + H+ + Phosphate  (cytosol)
   Genes: WP_011000892.1

79. Nucleoside triphosphate pyrophosphorylase (gtp) (NTPP2), EC 3.6.1.8
   GTP + H2O → GMP + H+ + Diphosphate  (cytosol)
   Genes: WP_011002737.1

80. 3',5'-cyclic-nucleotide phosphodiesterase (PDE1), EC 3.1.4.53
   CAMP + H2O → AMP + H+  (cytosol)
   Genes: WP_011001492.1 or WP_011001733.1 or WP_011004869.1

81. Ribonucleoside-diphosphate reductase (ADP) (RNDR1), EC 1.17.4.1
   ADP + Reduced thioredoxin → DADP + H2O + Oxidized thioredoxin  (cytosol)
   Genes: WP_011000733.1 or WP_011001138.1 or WP_011002691.1 or WP_038938154.1 or (WP_011002711.1 and WP_011002712.1)

82. Deoxyadenylate kinase (DADK), EC 2.7.4.3
   ATP + DAMP ⇌ ADP + DADP  (cytosol)
   Genes: WP_011002448.1 or WP_043876522.1

83. Nucleoside-diphosphate kinase (ATP:dADP) (NDPK8), EC 2.7.4.6
   ATP + DADP ⇌ ADP + DATP  (cytosol)
   Genes: WP_011001161.1

84. Nucleoside triphosphate pyrophosphorylase (datp) (NTPP5), EC 3.6.1.19
   DATP + H2O → DAMP + H+ + Diphosphate  (cytosol)
   Genes: WP_016726635.1

85. 5'-nucleotidase (dAMP) (NTD6), EC 3.1.3.89
   DAMP + H2O → Deoxyadenosine + Phosphate  (cytosol)
   Genes: WP_011001154.1

86. Deoxyadenosine deaminase (DADA), EC 3.5.4.4
   Deoxyadenosine + H+ + H2O → Deoxyinosine + Ammonium  (cytosol)
   Genes: WP_011002029.1

87. Ribonucleoside-diphosphate reductase (ADP) (glutaredoxin) (RNDR1b)
   ADP + Glutaredoxin (reduced) → DADP + Glutaredoxin (oxidized) + H2O  (cytosol)
   Genes: WP_011000318.1 or WP_011002810.1

88. Ribonucleoside-diphosphate reductase (GDP) (RNDR2), EC 1.17.4.1
   GDP + Reduced thioredoxin → DGDP + H2O + Oxidized thioredoxin  (cytosol)
   Genes: WP_011000733.1 or WP_011001138.1 or WP_011002691.1 or WP_038938154.1 or (WP_011002711.1 and WP_011002712.1)

89. Deoxyguanylate kinase (dGMP:ATP) (DGK1), EC 2.7.4.8
   ATP + DGMP ⇌ ADP + DGDP  (cytosol)
   Genes: WP_011002084.1

90. Nucleoside-diphosphate kinase (ATP:dGDP) (NDPK5), EC 2.7.4.6
   ATP + DGDP ⇌ ADP + DGTP  (cytosol)
   Genes: WP_011001161.1

91. Nucleoside triphosphate pyrophosphorylase (dgtp) (NTPP1), EC 3.6.1.19
   DGTP + H2O → DGMP + H+ + Diphosphate  (cytosol)
   Genes: WP_011002737.1

92. 5'-nucleotidase (dGMP) (NTD8), EC 3.1.3.89
   DGMP + H2O → Deoxyguanosine + Phosphate  (cytosol)
   Genes: WP_011001154.1

93. Nucleoside triphosphate tripolyhydrolase (NTPTP1), EC 3.1.5.1
   DGTP + H2O → Deoxyguanosine + Inorganic triphosphate  (cytosol)
   Genes: WP_011002873.1

94. Ribonucleoside-diphosphate reductase (GDP) (glutaredoxin) (RNDR2b)
   GDP + Glutaredoxin (reduced) → DGDP + Glutaredoxin (oxidized) + H2O  (cytosol)
   Genes: WP_011000318.1 or WP_011002810.1

95. Ribonucleoside-diphosphate reductase (UDP) (RNDR4), EC 1.17.4.1
   Reduced thioredoxin + UDP → DUDP + H2O + Oxidized thioredoxin  (cytosol)
   Genes: WP_011000733.1 or WP_011001138.1 or WP_011002691.1 or WP_038938154.1 or (WP_011002711.1 and WP_011002712.1)

96. Ribonucleoside-diphosphate reductase (UDP) (glutaredoxin) (RNDR4b)
   Glutaredoxin (reduced) + UDP → DUDP + Glutaredoxin (oxidized) + H2O  (cytosol)
   Genes: WP_011000318.1 or WP_011002810.1

97. Ribonucleoside triphosphate reductase  ATP (RNTR1), EC 1.17.4.2
   ATP + Reduced thioredoxin → DATP + H2O + Oxidized thioredoxin  (cytosol)
   Genes: WP_011004255.1

98. Ribonucleoside-triphosphate reductase (ATP) (flavodoxin) (RNTR1c)
   ATP + Flavodoxin (reduced) - obsolete → DATP + H2O + Flavodoxin (oxidized) - obsolete  (cytosol)
   Genes: WP_011001254.1

99. Ribonucleoside-triphosphate reductase (ATP) (flavodoxin) (RNTR1c2)
   ATP + 2 Flavodoxin reduced + 2 H+ → DATP + 2 Flavodoxin semi oxidized + H2O  (cytosol)
   Genes: WP_011001254.1

100. Ribonucleoside triphosphate reductase  GTP (RNTR2), EC 1.17.4.2
   GTP + Reduced thioredoxin → DGTP + H2O + Oxidized thioredoxin  (cytosol)
   Genes: WP_011004255.1

101. Ribonucleoside-triphosphate reductase (GTP) (flavodoxin) (RNTR2c)
   GTP + Flavodoxin (reduced) - obsolete → DGTP + H2O + Flavodoxin (oxidized) - obsolete  (cytosol)
   Genes: WP_011001254.1

102. Ribonucleoside-triphosphate reductase (GTP) (flavodoxin) (RNTR2c2)
   2 Flavodoxin reduced + GTP + 2 H+ → DGTP + 2 Flavodoxin semi oxidized + H2O  (cytosol)
   Genes: WP_011001254.1

Genes: WP_011003245.1, WP_011002029.1, WP_011004473.1, WP_011004707.1, WP_011002448.1, WP_011002698.1, WP_011000763.1, WP_011001982.1, WP_043876535.1, WP_011003529.1, WP_011000636.1, WP_011003799.1, WP_011000980.1, WP_011001400.1, WP_011001536.1, WP_011000860.1, WP_043876522.1, WP_011002289.1, WP_011002084.1, WP_003267785.1, WP_011000296.1, WP_011000469.1, WP_011001830.1, WP_011002748.1, WP_011003033.1, WP_011003448.1, WP_011003567.1, WP_011003568.1, WP_011003692.1, WP_011003710.1, WP_011003712.1, WP_011003822.1, WP_011004442.1, WP_011004771.1, WP_011001722.1, WP_011000171.1, WP_011002380.1, WP_011002030.1, WP_011001176.1, WP_011002719.1, WP_011000585.1, WP_011001412.1, WP_011001827.1, WP_011003636.1, WP_011003639.1, WP_011000584.1, WP_011002027.1, WP_043876628.1, WP_011002463.1, WP_011001161.1, WP_011002121.1, WP_011004133.1, WP_011001154.1, WP_011000892.1, WP_011002737.1, WP_011002089.1, WP_011000702.1, WP_016726635.1, WP_011002873.1, WP_011001492.1, WP_011001733.1, WP_011004869.1, WP_011000733.1, WP_011001138.1, WP_011002691.1, WP_038938154.1, WP_011002711.1, WP_011002712.1, WP_011000318.1, WP_011002810.1, WP_011004255.1, WP_011001254.1, WP_011000899.1, WP_019718025.1, WP_011001355.1, WP_011000632.1, WP_011002116.1